BF (cumbof/muODE), a genome-scale metabolic model of an organism or community that the file does not name: subsystems with one or two reactions (part 1 of 3)

glycolate and glyoxylate degradation I
- H+ + 2 Glyoxalate → CO2 + Tartronate semialdehyde in the cytosol. glyoxylate carboxy-lyase (dimerizing; tartronate-semialdehyde-forming) (EC 4.1.1.47), encoded by CR626927_1_3490.

NA-F0F1ATPSYN
- H2O + ATP → H+ + ADP + Phosphate in the cytosol. ATP phosphohydrolase (protein-secreting) (EC 7.1.2.2), encoded by CR626927_1_2143 or CR626927_1_2683 or CR626927_1_2674.
- H+ [cytosol] + ADP [cytosol] + Phosphate [cytosol] + 4 Na+ [extracellular space] → H2O [cytosol] + ATP [cytosol] + 4 Na+ [cytosol]. Na+ F1FO ATP synthase (EC 7.2.2.1), encoded by CR626927_1_2143 or CR626927_1_2683.

PI-ABC-TRANS
- H2O + ATP → H+ + ADP + Phosphate in the cytosol. ATP phosphohydrolase (protein-secreting) (EC 7.1.2.2), encoded by CR626927_1_2143 or CR626927_1_2683 or CR626927_1_2674.
- H2O [cytosol] + ATP [cytosol] + Phosphate [extracellular space] → H+ [cytosol] + ADP [cytosol] + 2 Phosphate [cytosol]. phosphate-transporting ATPase (EC 7.3.2.1), encoded by CR626927_1_2704 or CR626927_1_845.

arsenate detoxification III (mycothiol)
- H2O + ATP → H+ + ADP + Phosphate in the cytosol. ATP phosphohydrolase (protein-secreting) (EC 7.1.2.2), encoded by CR626927_1_2143 or CR626927_1_2683 or CR626927_1_2674.

arsenate detoxification II
- H2O + ATP → H+ + ADP + Phosphate in the cytosol. ATP phosphohydrolase (protein-secreting) (EC 7.1.2.2), encoded by CR626927_1_2143 or CR626927_1_2683 or CR626927_1_2674.

molybdenum cofactor biosynthesis
- H2O + ATP → H+ + ADP + Phosphate in the cytosol. ATP phosphohydrolase (protein-secreting) (EC 7.1.2.2), encoded by CR626927_1_2143 or CR626927_1_2683 or CR626927_1_2674.
- H2O [cytosol] + ATP [cytosol] + Molybdate [extracellular space] → H+ [cytosol] + ADP [cytosol] + Phosphate [cytosol] + Molybdate [cytosol]. ATP phosphohydrolase (molybdate-importing) (EC 3.6.3.29, 3.A.1.8.-), no gene assigned.

roxarsone degradation I
- H2O + ATP → H+ + ADP + Phosphate in the cytosol. ATP phosphohydrolase (protein-secreting) (EC 7.1.2.2), encoded by CR626927_1_2143 or CR626927_1_2683 or CR626927_1_2674.

arsenate detoxification I
- H2O + ATP → H+ + ADP + Phosphate in the cytosol. ATP phosphohydrolase (protein-secreting) (EC 7.1.2.2), encoded by CR626927_1_2143 or CR626927_1_2683 or CR626927_1_2674.
- H2O [cytosol] + ATP [cytosol] + Phosphate [extracellular space] → H+ [cytosol] + ADP [cytosol] + 2 Phosphate [cytosol]. phosphate-transporting ATPase (EC 7.3.2.1), encoded by CR626927_1_2704 or CR626927_1_845.

PWY-8421
- H2O + ATP → H+ + ADP + Phosphate in the cytosol. ATP phosphohydrolase (protein-secreting) (EC 7.1.2.2), encoded by CR626927_1_2143 or CR626927_1_2683 or CR626927_1_2674.
- H2O [cytosol] + ATP [cytosol] + kdo2-lipid a [cytosol] → H+ [cytosol] + ADP [cytosol] + Phosphate [cytosol] + kdo2-lipid a [extracellular space]. ATP phosphohydrolase (lipopolysaccharide-exporting) (EC 7.5.2.5), encoded by CR626927_1_177.

PWY-8422
- H2O + ATP → H+ + ADP + Phosphate in the cytosol. ATP phosphohydrolase (protein-secreting) (EC 7.1.2.2), encoded by CR626927_1_2143 or CR626927_1_2683 or CR626927_1_2674.
- H2O [cytosol] + ATP [cytosol] + kdo2-lipid a [cytosol] → H+ [cytosol] + ADP [cytosol] + Phosphate [cytosol] + kdo2-lipid a [extracellular space]. ATP phosphohydrolase (lipopolysaccharide-exporting) (EC 7.5.2.5), encoded by CR626927_1_177.

PWY-8423
- H2O + ATP → H+ + ADP + Phosphate in the cytosol. ATP phosphohydrolase (protein-secreting) (EC 7.1.2.2), encoded by CR626927_1_2143 or CR626927_1_2683 or CR626927_1_2674.
- H2O [cytosol] + ATP [cytosol] + kdo2-lipid a [cytosol] → H+ [cytosol] + ADP [cytosol] + Phosphate [cytosol] + kdo2-lipid a [extracellular space]. ATP phosphohydrolase (lipopolysaccharide-exporting) (EC 7.5.2.5), encoded by CR626927_1_177.

PWY2B4Q-9
- H2O + ATP → H+ + ADP + Phosphate in the cytosol. ATP phosphohydrolase (protein-secreting) (EC 7.1.2.2), encoded by CR626927_1_2143 or CR626927_1_2683 or CR626927_1_2674.
- H2O [cytosol] + ATP [cytosol] + kdo2-lipid a [cytosol] → H+ [cytosol] + ADP [cytosol] + Phosphate [cytosol] + kdo2-lipid a [extracellular space]. ATP phosphohydrolase (lipopolysaccharide-exporting) (EC 7.5.2.5), encoded by CR626927_1_177.

glutathione-peroxide redox reactions
- NAD + 2 GSH ⇌ H+ + NADH + Oxidized glutathione in the cytosol. glutathione:NAD+ oxidoreductase (EC 1.8.1.7), encoded by CR626927_1_1338 or CR626927_1_1533 or CR626927_1_25.
- 2 GSH + NADP ⇌ H+ + Oxidized glutathione + NADPH in the cytosol. glutathione:NADP+ oxidoreductase (EC 1.8.1.7), encoded by CR626927_1_1338 or CR626927_1_1533 or CR626927_1_25.

cyanate degradation
- H+ + H2CO3 ⇌ CO2 + H2O in the cytosol. carbonate hydro-lyase (carbon-dioxide-forming) (EC 4.2.1.1), encoded by CR626927_1_747 and (CR626927_1_748 or CR626927_1_749 or CR626927_1_753) and CR626927_1_754.

H2CO3-ANHYDRASE
- H+ + H2CO3 ⇌ CO2 + H2O in the cytosol. carbonate hydro-lyase (carbon-dioxide-forming) (EC 4.2.1.1), encoded by CR626927_1_747 and (CR626927_1_748 or CR626927_1_749 or CR626927_1_753) and CR626927_1_754.

CO2 fixation into oxaloacetate (anaplerotic)
- H+ + H2CO3 ⇌ CO2 + H2O in the cytosol. carbonate hydro-lyase (carbon-dioxide-forming) (EC 4.2.1.1), encoded by CR626927_1_747 and (CR626927_1_748 or CR626927_1_749 or CR626927_1_753) and CR626927_1_754.

NAD biosynthesis III (from nicotinamide)
- ATP + Nicotinamide ribonucleotide ⇌ NAD + PPi in the cytosol. ATP:nicotinamide-nucleotide adenylyltransferase (EC 2.7.7.18), encoded by CR626927_1_3437.
- ATP + Nicotinate ribonucleotide ⇌ PPi + Deamido-NAD in the cytosol. ATP:nicotinamide-nucleotide adenylyltransferase (EC 2.7.7.18), encoded by CR626927_1_3437.

NAD salvage pathway IV (from nicotinamide riboside)
- ATP + Nicotinamide ribonucleotide ⇌ NAD + PPi in the cytosol. ATP:nicotinamide-nucleotide adenylyltransferase (EC 2.7.7.18), encoded by CR626927_1_3437.
- ATP + Nicotinate ribonucleotide ⇌ PPi + Deamido-NAD in the cytosol. ATP:nicotinamide-nucleotide adenylyltransferase (EC 2.7.7.18), encoded by CR626927_1_3437.

guadinomine B biosynthesis
- CO2 + H2O + 2 ATP + NH3 → 3 H+ + 2 ADP + Phosphate + Carbamoylphosphate in the cytosol. Carbon-dioxide:ammonia ligase (ADP-forming,carbamate-phosphorylating) (EC 6.3.4.16), encoded by CR626927_1_2590 or CR626927_1_3742.

flavin biosynthesis IV (mammalian)
- ATP + Riboflavin → H+ + ADP + FMN in the cytosol. ATP:riboflavin 5'-phosphotransferase (EC 2.7.1.26), encoded by CR626927_1_4076.
- ATP + FMN ⇌ PPi + FAD in the cytosol. ATP:FMN adenylyltransferase (EC 2.7.7.2), encoded by CR626927_1_4076.

S-adenosyl-L-methionine biosynthesis
- H2O + ATP + L-Methionine → H+ + Phosphate + PPi + S-Adenosyl-L-methionine in the cytosol. ATP:L-methionine S-adenosyltransferase (EC 2.5.1.6), encoded by CR626927_1_67.
- H2O + ATP + Selenomethionine → H+ + Phosphate + PPi + Se-Adenosylselenomethionine in the cytosol. ATP:L-selenomethione S-adenosyltransferase (EC 2.5.1.6), encoded by CR626927_1_67.

L-carnitine degradation III
- NAD + L-Malate → CO2 + Pyruvate + NADH in the cytosol. (S)-malate:NAD+ oxidoreductase (decarboxylating) (EC 1.1.1.38), encoded by CR626927_1_3344.
- H+ + Oxaloacetate → CO2 + Pyruvate in the cytosol. oxaloacetate carboxy-lyase (pyruvate-forming) (EC 1.1.1.40), encoded by CR626927_1_2751 or CR626927_1_3061 or CR626927_1_3344.

L-malate degradation II
- NAD + L-Malate → CO2 + Pyruvate + NADH in the cytosol. (S)-malate:NAD+ oxidoreductase (decarboxylating) (EC 1.1.1.38), encoded by CR626927_1_3344.
- H+ + Oxaloacetate → CO2 + Pyruvate in the cytosol. oxaloacetate carboxy-lyase (pyruvate-forming) (EC 1.1.1.40), encoded by CR626927_1_2751 or CR626927_1_3061 or CR626927_1_3344.

2-hydroxypenta-2,4-dienoate degradation
- NAD + CoA + Acetaldehyde ⇌ H+ + NADH + Acetyl-CoA in the cytosol. acetaldehyde:NAD+ oxidoreductase (CoA-acetylating) (EC 1.2.1.10), no gene assigned.
- NAD + CoA + Butanal ⇌ H+ + NADH + Butyryl-CoA in the cytosol. butanal:NAD+ oxidoreductase (CoA-acylating) (EC 1.2.1.10), no gene assigned.

triethylamine degradation
- NAD + CoA + Acetaldehyde ⇌ H+ + NADH + Acetyl-CoA in the cytosol. acetaldehyde:NAD+ oxidoreductase (CoA-acetylating) (EC 1.2.1.10), no gene assigned.
- NAD + CoA + Butanal ⇌ H+ + NADH + Butyryl-CoA in the cytosol. butanal:NAD+ oxidoreductase (CoA-acylating) (EC 1.2.1.10), no gene assigned.

2-deoxy-D-ribose degradation I
- NAD + CoA + Acetaldehyde ⇌ H+ + NADH + Acetyl-CoA in the cytosol. acetaldehyde:NAD+ oxidoreductase (CoA-acetylating) (EC 1.2.1.10), no gene assigned.
- NAD + CoA + Butanal ⇌ H+ + NADH + Butyryl-CoA in the cytosol. butanal:NAD+ oxidoreductase (CoA-acylating) (EC 1.2.1.10), no gene assigned.

sulfoacetaldehyde degradation IV
- NAD + CoA + Acetaldehyde ⇌ H+ + NADH + Acetyl-CoA in the cytosol. acetaldehyde:NAD+ oxidoreductase (CoA-acetylating) (EC 1.2.1.10), no gene assigned.
- NAD + CoA + Butanal ⇌ H+ + NADH + Butyryl-CoA in the cytosol. butanal:NAD+ oxidoreductase (CoA-acylating) (EC 1.2.1.10), no gene assigned.

acetate and ATP formation from acetyl-CoA II
- ATP + CoA + Acetate ⇌ ADP + Phosphate + Acetyl-CoA in the cytosol. Acetate:CoA ligase (ADP-forming) (EC 6.2.1.13), encoded by CR626927_1_4218.
- ATP + CoA + Propionate ⇌ ADP + Phosphate + Propionyl-CoA in the cytosol. Propanoate:CoA ligase (ADP-forming) (EC 6.2.1.13), encoded by CR626927_1_4218.

sulfoacetaldehyde degradation I
- Phosphate + Acetyl-CoA ⇌ CoA + Acetylphosphate in the cytosol. acetyl-CoA:phosphate acetyltransferase (EC 2.3.1.8), encoded by CR626927_1_402.

sulfolactate degradation II
- Phosphate + Acetyl-CoA ⇌ CoA + Acetylphosphate in the cytosol. acetyl-CoA:phosphate acetyltransferase (EC 2.3.1.8), encoded by CR626927_1_402.

L-alanine degradation II (to D-lactate)
- H2O + NAD + L-Glutamate ⇌ H+ + NADH + NH3 + 2-Oxoglutarate in the cytosol. L-Glutamate:NAD+ oxidoreductase (deaminating) (EC 1.4.1.2), encoded by CR626927_1_3347 or CR626927_1_3375.
- NAD + D-Lactate ⇌ Pyruvate + H+ + NADH in the cytosol. (R)-Lactate:NAD+ oxidoreductase (EC 1.1.1.28), encoded by CR626927_1_1307.

L-glutamate degradation I
- H2O + NAD + L-Glutamate ⇌ H+ + NADH + NH3 + 2-Oxoglutarate in the cytosol. L-Glutamate:NAD+ oxidoreductase (deaminating) (EC 1.4.1.2), encoded by CR626927_1_3347 or CR626927_1_3375.

L-glutamate biosynthesis II
- H2O + NAD + L-Glutamate ⇌ H+ + NADH + NH3 + 2-Oxoglutarate in the cytosol. L-Glutamate:NAD+ oxidoreductase (deaminating) (EC 1.4.1.2), encoded by CR626927_1_3347 or CR626927_1_3375.
- H2O + NADP + L-Glutamate ⇌ H+ + NADPH + NH3 + 2-Oxoglutarate in the cytosol. L-Glutamate:NADP+ oxidoreductase (deaminating) (EC 1.4.1.3), encoded by CR626927_1_883 or CR626927_1_3347 or CR626927_1_3375.

L-glutamate degradation V (via hydroxyglutarate)
- H2O + NAD + L-Glutamate ⇌ H+ + NADH + NH3 + 2-Oxoglutarate in the cytosol. L-Glutamate:NAD+ oxidoreductase (deaminating) (EC 1.4.1.2), encoded by CR626927_1_3347 or CR626927_1_3375.
- 2 NADH + 2 Oxidizedferredoxin + Crotonyl-CoA → 2 NAD + Butyryl-CoA + 2 Reducedferredoxin in the cytosol. Butyryl-CoA dehydrogenase (Etf complex) (EC 1.3.1.109), encoded by CR626927_1_3136.

4-aminobutanoate degradation V
- H2O + NAD + L-Glutamate ⇌ H+ + NADH + NH3 + 2-Oxoglutarate in the cytosol. L-Glutamate:NAD+ oxidoreductase (deaminating) (EC 1.4.1.2), encoded by CR626927_1_3347 or CR626927_1_3375.
- 2 NADH + 2 Oxidizedferredoxin + Crotonyl-CoA → 2 NAD + Butyryl-CoA + 2 Reducedferredoxin in the cytosol. Butyryl-CoA dehydrogenase (Etf complex) (EC 1.3.1.109), encoded by CR626927_1_3136.

L-glutamate degradation X
- H2O + NAD + L-Glutamate ⇌ H+ + NADH + NH3 + 2-Oxoglutarate in the cytosol. L-Glutamate:NAD+ oxidoreductase (deaminating) (EC 1.4.1.2), encoded by CR626927_1_3347 or CR626927_1_3375.
- H2O + NADP + L-Glutamate ⇌ H+ + NADPH + NH3 + 2-Oxoglutarate in the cytosol. L-Glutamate:NADP+ oxidoreductase (deaminating) (EC 1.4.1.3), encoded by CR626927_1_883 or CR626927_1_3347 or CR626927_1_3375.

ethene biosynthesis IV (engineered)
- H2O + NAD + L-Glutamate ⇌ H+ + NADH + NH3 + 2-Oxoglutarate in the cytosol. L-Glutamate:NAD+ oxidoreductase (deaminating) (EC 1.4.1.2), encoded by CR626927_1_3347 or CR626927_1_3375.

L-glutamate degradation XI (reductive Stickland reaction)
- H2O + NAD + L-Glutamate ⇌ H+ + NADH + NH3 + 2-Oxoglutarate in the cytosol. L-Glutamate:NAD+ oxidoreductase (deaminating) (EC 1.4.1.2), encoded by CR626927_1_3347 or CR626927_1_3375.
- 2 NADH + 2 Oxidizedferredoxin + Crotonyl-CoA → 2 NAD + Butyryl-CoA + 2 Reducedferredoxin in the cytosol. Butyryl-CoA dehydrogenase (Etf complex) (EC 1.3.1.109), encoded by CR626927_1_3136.

L-glutamine degradation II
- H2O + NADP + L-Glutamate ⇌ H+ + NADPH + NH3 + 2-Oxoglutarate in the cytosol. L-Glutamate:NADP+ oxidoreductase (deaminating) (EC 1.4.1.3), encoded by CR626927_1_883 or CR626927_1_3347 or CR626927_1_3375.

L-glutamate biosynthesis III
- H2O + NADP + L-Glutamate ⇌ H+ + NADPH + NH3 + 2-Oxoglutarate in the cytosol. L-Glutamate:NADP+ oxidoreductase (deaminating) (EC 1.4.1.3), encoded by CR626927_1_883 or CR626927_1_3347 or CR626927_1_3375.

trans-4-hydroxy-L-proline degradation II
- H2O + NADP + 2,5-Dioxopentanoate ⇌ 2 H+ + NADPH + 2-Oxoglutarate in the cytosol. 2,5-dioxopentanoate:NADP+ 5-oxidoreductase (EC 1.2.1.3), no gene assigned.

L-arabinose degradation III
- H2O + NADP + 2,5-Dioxopentanoate ⇌ 2 H+ + NADPH + 2-Oxoglutarate in the cytosol. 2,5-dioxopentanoate:NADP+ 5-oxidoreductase (EC 1.2.1.3), no gene assigned.
- L-Arabinonate → H2O + 2-Dehydro-3-deoxy-L-pentonate in the cytosol. L-Arabinonate hydro-lyase (EC 4.2.1.25), encoded by CR626927_1_3491.

D-galacturonate degradation II
- H2O + NADP + 2,5-Dioxopentanoate ⇌ 2 H+ + NADPH + 2-Oxoglutarate in the cytosol. 2,5-dioxopentanoate:NADP+ 5-oxidoreductase (EC 1.2.1.3), no gene assigned.

D-galactarate degradation II
- H2O + NADP + 2,5-Dioxopentanoate ⇌ 2 H+ + NADPH + 2-Oxoglutarate in the cytosol. 2,5-dioxopentanoate:NADP+ 5-oxidoreductase (EC 1.2.1.3), no gene assigned.

D-glucarate degradation II
- H2O + NADP + 2,5-Dioxopentanoate ⇌ 2 H+ + NADPH + 2-Oxoglutarate in the cytosol. 2,5-dioxopentanoate:NADP+ 5-oxidoreductase (EC 1.2.1.3), no gene assigned.

D-glucuronate degradation II
- H2O + NADP + 2,5-Dioxopentanoate ⇌ 2 H+ + NADPH + 2-Oxoglutarate in the cytosol. 2,5-dioxopentanoate:NADP+ 5-oxidoreductase (EC 1.2.1.3), no gene assigned.

L-lyxonate degradation
- H2O + NADP + 2,5-Dioxopentanoate ⇌ 2 H+ + NADPH + 2-Oxoglutarate in the cytosol. 2,5-dioxopentanoate:NADP+ 5-oxidoreductase (EC 1.2.1.3), no gene assigned.

D-xylose degradation V
- H2O + NADP + 2,5-Dioxopentanoate ⇌ 2 H+ + NADPH + 2-Oxoglutarate in the cytosol. 2,5-dioxopentanoate:NADP+ 5-oxidoreductase (EC 1.2.1.3), no gene assigned.

coenzyme B biosynthesis
- H+ + CoA + Homocitrate ⇌ H2O + Acetyl-CoA + 2-Oxoglutarate in the cytosol. acetyl-CoA:2-oxoglutarate C-acetyltransferase (thioester-hydrolysing, carboxymethyl forming) (EC 2.3.3.14), encoded by CR626927_1_3205.

FeMo cofactor biosynthesis
- H+ + CoA + Homocitrate ⇌ H2O + Acetyl-CoA + 2-Oxoglutarate in the cytosol. acetyl-CoA:2-oxoglutarate C-acetyltransferase (thioester-hydrolysing, carboxymethyl forming) (EC 2.3.3.14), encoded by CR626927_1_3205.

oxalate degradation IV
- 2 H+ + O2 + Oxalate → 2 CO2 + H2O2 in the cytosol. oxalate:oxygen oxidoreductase (EC 1.2.3.4), encoded by CR626927_1_1122 or CR626927_1_2136.

UDP-alpha-D-glucuronate biosynthesis (from UDP-glucose)
- H2O + 2 NAD + UDP-glucose ⇌ 3 H+ + 2 NADH + UDPglucuronate in the cytosol. UDP-glucose:NAD+ 6-oxidoreductase (EC 1.1.1.22), encoded by CR626927_1_1460 or CR626927_1_1812 or CR626927_1_2312.

teichuronic acid biosynthesis (B. subtilis 168)
- H2O + 2 NAD + UDP-glucose ⇌ 3 H+ + 2 NADH + UDPglucuronate in the cytosol. UDP-glucose:NAD+ 6-oxidoreductase (EC 1.1.1.22), encoded by CR626927_1_1460 or CR626927_1_1812 or CR626927_1_2312.
- UDP-N-acetylglucosamine ⇌ UDP-N-acetyl-D-galactosamine in the cytosol. UDP-N-acetyl-D-glucosamine 4-epimerase (EC 5.1.3.2), encoded by CR626927_1_1817 or CR626927_1_2546.

glycine degradation (Stickland reaction)
- ATP + Acetate ⇌ ADP + Acetylphosphate in the cytosol. ATP:acetate phosphotransferase (EC 2.7.2.1), encoded by CR626927_1_2135 or CR626927_1_403.
- ATP + Propionate ⇌ ADP + Propionyl phosphate in the cytosol. ATP:propanoate phosphotransferase (EC 2.7.2.15, 2.7.2.1), encoded by CR626927_1_2135 or CR626927_1_403.

glycine biosynthesis III
- Glyoxalate + L-Alanine → Pyruvate + Glycine in the cytosol. L-Alanine:glyoxylate aminotransferase (EC 2.6.1.44), encoded by CR626927_1_1519 or CR626927_1_3790 or CR626927_1_3791 or CR626927_1_456 or CR626927_1_518.

L-alanine degradation IV
- H2O + NAD + L-Alanine → Pyruvate + H+ + NADH + NH3 in the cytosol. L-Alanine:NAD+ oxidoreductase (deaminating) (EC 1.4.1.1), encoded by CR626927_1_1324.

adipate biosynthesis
- ATP + CoA + Succinate ⇌ ADP + Phosphate + Succinyl-CoA in the cytosol. Succinate:CoA ligase (ADP-forming) (EC 6.2.1.5), encoded by CR626927_1_2272 and CR626927_1_2273.
- H+ + ATP + CoA + Itaconate ⇌ ADP + Phosphate + Itaconyl-CoA in the cytosol. Itaconate:CoA ligase (ADP-forming) (EC 6.2.1.5), encoded by CR626927_1_2272 and CR626927_1_2273.

adipate degradation
- ATP + CoA + Succinate ⇌ ADP + Phosphate + Succinyl-CoA in the cytosol. Succinate:CoA ligase (ADP-forming) (EC 6.2.1.5), encoded by CR626927_1_2272 and CR626927_1_2273.
- H+ + ATP + CoA + Itaconate ⇌ ADP + Phosphate + Itaconyl-CoA in the cytosol. Itaconate:CoA ligase (ADP-forming) (EC 6.2.1.5), encoded by CR626927_1_2272 and CR626927_1_2273.

CMP-N-acetylneuraminate biosynthesis II (bacteria)
- H2O + UDP-N-acetylglucosamine → UDP + N-Acetyl-D-mannosamine in the cytosol. UDP-N-acetyl-D-glucosamine 2-epimerase (EC 5.1.3.14), encoded by CR626927_1_709.

UDP-N-acetyl-D-galactosamine biosynthesis I
- UDP-N-acetylglucosamine ⇌ UDP-N-acetyl-D-galactosamine in the cytosol. UDP-N-acetyl-D-glucosamine 4-epimerase (EC 5.1.3.2), encoded by CR626927_1_1817 or CR626927_1_2546.

UDP-2,3-diacetamido-2,3-dideoxy-alpha-D-mannuronate biosynthesis
- H2O + 2 NAD + UDP-N-acetylglucosamine ⇌ 3 H+ + 2 NADH + UDP-N-acetyl-D-glucosaminouronate in the cytosol. UDP-N-acetyl-D-glucosamine:NAD+ 6-oxidoreductase (EC 1.1.1.136), encoded by CR626927_1_971.

UDP-N-acetyl-alpha-D-galactosaminuronate biosynthesis
- H2O + 2 NAD + UDP-N-acetylglucosamine ⇌ 3 H+ + 2 NADH + UDP-N-acetyl-D-glucosaminouronate in the cytosol. UDP-N-acetyl-D-glucosamine:NAD+ 6-oxidoreductase (EC 1.1.1.136), encoded by CR626927_1_971.

6-hydroxymethyl-dihydropterin diphosphate biosynthesis III (Chlamydia)
- 3 H2O + GTP → 3 H+ + PPi + Formate + 2,5-Diamino-6-(5'-phosphoribosylamino)-4-pyrimidineone in the cytosol. GTP 7,8-8,9-dihydrolase (diphosphate-forming) (EC 3.5.4.25), encoded by CR626927_1_517.
- Dihydroneopterin → Glycolaldehyde + 6-hydroxymethyl dihydropterin in the cytosol. 2-amino-4-hydroxy-6-(D-erythro-1,2,3-trihydroxypropyl)-7,8-dihydropteridine glycolaldehyde-lyase (EC 4.1.2.25), no gene assigned.

ectoine biosynthesis
- ATP + L-Aspartate ⇌ ADP + 4-Phospho-L-aspartate in the cytosol. ATP:L-aspartate 4-phosphotransferase (EC 2.7.2.4), encoded by CR626927_1_2818 or CR626927_1_531.
- Phosphate + NADP + L-Aspartate4-semialdehyde ⇌ H+ + NADPH + 4-Phospho-L-aspartate in the cytosol. L-Aspartate-4-semialdehyde:NADP+ oxidoreductase (phosphorylating) (EC 1.2.1.11), encoded by CR626927_1_367.

spermidine biosynthesis II
- ATP + L-Aspartate ⇌ ADP + 4-Phospho-L-aspartate in the cytosol. ATP:L-aspartate 4-phosphotransferase (EC 2.7.2.4), encoded by CR626927_1_2818 or CR626927_1_531.
- Phosphate + NADP + L-Aspartate4-semialdehyde ⇌ H+ + NADPH + 4-Phospho-L-aspartate in the cytosol. L-Aspartate-4-semialdehyde:NADP+ oxidoreductase (phosphorylating) (EC 1.2.1.11), encoded by CR626927_1_367.

PWY-6559-2
- ATP + L-Aspartate ⇌ ADP + 4-Phospho-L-aspartate in the cytosol. ATP:L-aspartate 4-phosphotransferase (EC 2.7.2.4), encoded by CR626927_1_2818 or CR626927_1_531.
- Phosphate + NADP + L-Aspartate4-semialdehyde ⇌ H+ + NADPH + 4-Phospho-L-aspartate in the cytosol. L-Aspartate-4-semialdehyde:NADP+ oxidoreductase (phosphorylating) (EC 1.2.1.11), encoded by CR626927_1_367.

norspermidine biosynthesis
- ATP + L-Aspartate ⇌ ADP + 4-Phospho-L-aspartate in the cytosol. ATP:L-aspartate 4-phosphotransferase (EC 2.7.2.4), encoded by CR626927_1_2818 or CR626927_1_531.
- Phosphate + NADP + L-Aspartate4-semialdehyde ⇌ H+ + NADPH + 4-Phospho-L-aspartate in the cytosol. L-Aspartate-4-semialdehyde:NADP+ oxidoreductase (phosphorylating) (EC 1.2.1.11), encoded by CR626927_1_367.

grixazone biosynthesis
- ATP + L-Aspartate ⇌ ADP + 4-Phospho-L-aspartate in the cytosol. ATP:L-aspartate 4-phosphotransferase (EC 2.7.2.4), encoded by CR626927_1_2818 or CR626927_1_531.
- Phosphate + NADP + L-Aspartate4-semialdehyde ⇌ H+ + NADPH + 4-Phospho-L-aspartate in the cytosol. L-Aspartate-4-semialdehyde:NADP+ oxidoreductase (phosphorylating) (EC 1.2.1.11), encoded by CR626927_1_367.

L-methionine biosynthesis IV
- ATP + L-Aspartate ⇌ ADP + 4-Phospho-L-aspartate in the cytosol. ATP:L-aspartate 4-phosphotransferase (EC 2.7.2.4), encoded by CR626927_1_2818 or CR626927_1_531.
- Phosphate + NADP + L-Aspartate4-semialdehyde ⇌ H+ + NADPH + 4-Phospho-L-aspartate in the cytosol. L-Aspartate-4-semialdehyde:NADP+ oxidoreductase (phosphorylating) (EC 1.2.1.11), encoded by CR626927_1_367.

platensimycin biosynthesis
- ATP + L-Aspartate ⇌ ADP + 4-Phospho-L-aspartate in the cytosol. ATP:L-aspartate 4-phosphotransferase (EC 2.7.2.4), encoded by CR626927_1_2818 or CR626927_1_531.
- Phosphate + NADP + L-Aspartate4-semialdehyde ⇌ H+ + NADPH + 4-Phospho-L-aspartate in the cytosol. L-Aspartate-4-semialdehyde:NADP+ oxidoreductase (phosphorylating) (EC 1.2.1.11), encoded by CR626927_1_367.

cremeomycin biosynthesis
- ATP + L-Aspartate ⇌ ADP + 4-Phospho-L-aspartate in the cytosol. ATP:L-aspartate 4-phosphotransferase (EC 2.7.2.4), encoded by CR626927_1_2818 or CR626927_1_531.
- Phosphate + NADP + L-Aspartate4-semialdehyde ⇌ H+ + NADPH + 4-Phospho-L-aspartate in the cytosol. L-Aspartate-4-semialdehyde:NADP+ oxidoreductase (phosphorylating) (EC 1.2.1.11), encoded by CR626927_1_367.

L-asparagine biosynthesis I
- ATP + NH3 + L-Aspartate → 2 H+ + AMP + PPi + L-Asparagine in the cytosol. L-Aspartate:ammonia ligase (AMP-forming) (EC 6.3.5.4), encoded by CR626927_1_2595 or CR626927_1_3544.
- H2O + ATP + L-Glutamine + L-Aspartate → 2 H+ + AMP + PPi + L-Glutamate + L-Asparagine in the cytosol. L-aspartate:L-glutamine amido-ligase (AMP-forming) (EC 6.3.5.4), encoded by CR626927_1_2595.

L-asparagine biosynthesis II
- ATP + NH3 + L-Aspartate → 2 H+ + AMP + PPi + L-Asparagine in the cytosol. L-Aspartate:ammonia ligase (AMP-forming) (EC 6.3.5.4), encoded by CR626927_1_2595 or CR626927_1_3544.

PWY-8402
- H2O + L-Asparagine → NH3 + L-Aspartate in the cytosol. L-Asparagine amidohydrolase (EC 3.5.1.38, 3.5.1.1), encoded by CR626927_1_2823.

beta-alanine biosynthesis III
- H+ + L-Aspartate → CO2 + beta-Alanine in the cytosol. L-aspartate 1-carboxy-lyase (beta-alanine-forming) (EC 4.1.1.15), encoded by CR626927_1_377 or CR626927_1_882.

PWY-8419
- L-Aspartate → NH3 + Fumarate in the cytosol. L-Aspartate ammonia-lyase (EC 4.3.1.1), encoded by CR626927_1_2823 or CR626927_1_3962.

dissimilatory sulfate reduction I (to hydrogen sufide))
- ATP + Sulfate ⇌ PPi + APS in the cytosol. ATP:sulfate adenylyltransferase (EC 2.7.7.4), encoded by CR626927_1_1576 and CR626927_1_1577.
- ATP + Selenate → H+ + PPi + Adenylylselenate in the cytosol. ATP:selenate adenylyltransferase (EC 2.7.7.4), encoded by CR626927_1_1576 and CR626927_1_1577.

sulfite oxidation III
- ATP + Sulfate ⇌ PPi + APS in the cytosol. ATP:sulfate adenylyltransferase (EC 2.7.7.4), encoded by CR626927_1_1576 and CR626927_1_1577.
- ATP + Selenate → H+ + PPi + Adenylylselenate in the cytosol. ATP:selenate adenylyltransferase (EC 2.7.7.4), encoded by CR626927_1_1576 and CR626927_1_1577.

assimilatory sulfate reduction III
- ATP + Sulfate ⇌ PPi + APS in the cytosol. ATP:sulfate adenylyltransferase (EC 2.7.7.4), encoded by CR626927_1_1576 and CR626927_1_1577.
- ATP + Selenate → H+ + PPi + Adenylylselenate in the cytosol. ATP:selenate adenylyltransferase (EC 2.7.7.4), encoded by CR626927_1_1576 and CR626927_1_1577.

selenate reduction
- ATP + Sulfate ⇌ PPi + APS in the cytosol. ATP:sulfate adenylyltransferase (EC 2.7.7.4), encoded by CR626927_1_1576 and CR626927_1_1577.
- ATP + Selenate → H+ + PPi + Adenylylselenate in the cytosol. ATP:selenate adenylyltransferase (EC 2.7.7.4), encoded by CR626927_1_1576 and CR626927_1_1577.

assimilatory sulfate reduction II
- ATP + Sulfate ⇌ PPi + APS in the cytosol. ATP:sulfate adenylyltransferase (EC 2.7.7.4), encoded by CR626927_1_1576 and CR626927_1_1577.
- ATP + Selenate → H+ + PPi + Adenylylselenate in the cytosol. ATP:selenate adenylyltransferase (EC 2.7.7.4), encoded by CR626927_1_1576 and CR626927_1_1577.

5,6-dimethylbenzimidazole biosynthesis I (aerobic)
- ATP + Riboflavin → H+ + ADP + FMN in the cytosol. ATP:riboflavin 5'-phosphotransferase (EC 2.7.1.26), encoded by CR626927_1_4076.

roseoflavin biosynthesis
- ATP + Riboflavin → H+ + ADP + FMN in the cytosol. ATP:riboflavin 5'-phosphotransferase (EC 2.7.1.26), encoded by CR626927_1_4076.

putrescine biosynthesis I
- H+ + L-Arginine → CO2 + Agmatine in the cytosol. L-arginine carboxy-lyase (agmatine-forming) (EC 4.1.1.19), encoded by CR626927_1_186.

spermidine biosynthesis III
- H+ + L-Arginine → CO2 + Agmatine in the cytosol. L-arginine carboxy-lyase (agmatine-forming) (EC 4.1.1.19), encoded by CR626927_1_186.

arginine dependent acid resistance
- H+ + L-Arginine → CO2 + Agmatine in the cytosol. L-arginine carboxy-lyase (agmatine-forming) (EC 4.1.1.19), encoded by CR626927_1_186.

L-arginine degradation III (arginine decarboxylase/agmatinase pathway)
- H+ + L-Arginine → CO2 + Agmatine in the cytosol. L-arginine carboxy-lyase (agmatine-forming) (EC 4.1.1.19), encoded by CR626927_1_186.

D-cycloserine biosynthesis
- Acetyl-CoA + L-Serine → CoA + O-Acetyl-L-serine in the cytosol. acetyl-CoA:L-serine O-acetyltransferase (EC 2.3.1.30), encoded by CR626927_1_95.

fosfomycin biosynthesis
- Phosphoenolpyruvate ⇌ 3-Phosphonopyruvate in the cytosol. Phosphoenolpyruvate 2,3-phosphonomutase (EC 5.4.2.9), encoded by CR626927_1_1805.
- 2 H+ + 3-Phosphonopyruvate → CO2 + Phosphonoacetaldehyde in the cytosol. 3-phosphonopyruvate carboxy-lyase (EC 4.1.1.82), no gene assigned.

phosphinothricin tripeptide biosynthesis
- Phosphoenolpyruvate ⇌ 3-Phosphonopyruvate in the cytosol. Phosphoenolpyruvate 2,3-phosphonomutase (EC 5.4.2.9), encoded by CR626927_1_1805.
- 2 H+ + 3-Phosphonopyruvate → CO2 + Phosphonoacetaldehyde in the cytosol. 3-phosphonopyruvate carboxy-lyase (EC 4.1.1.82), no gene assigned.

dehydrophos biosynthesis
- Phosphoenolpyruvate ⇌ 3-Phosphonopyruvate in the cytosol. Phosphoenolpyruvate 2,3-phosphonomutase (EC 5.4.2.9), encoded by CR626927_1_1805.
- 2 H+ + 3-Phosphonopyruvate → CO2 + Phosphonoacetaldehyde in the cytosol. 3-phosphonopyruvate carboxy-lyase (EC 4.1.1.82), no gene assigned.

FR-900098 and FR-33289 antibiotics biosynthesis
- Phosphoenolpyruvate ⇌ 3-Phosphonopyruvate in the cytosol. Phosphoenolpyruvate 2,3-phosphonomutase (EC 5.4.2.9), encoded by CR626927_1_1805.

rhizocticin A and B biosynthesis
- Phosphoenolpyruvate ⇌ 3-Phosphonopyruvate in the cytosol. Phosphoenolpyruvate 2,3-phosphonomutase (EC 5.4.2.9), encoded by CR626927_1_1805.
- 2 H+ + 3-Phosphonopyruvate → CO2 + Phosphonoacetaldehyde in the cytosol. 3-phosphonopyruvate carboxy-lyase (EC 4.1.1.82), no gene assigned.

phosalacine biosynthesis
- Phosphoenolpyruvate ⇌ 3-Phosphonopyruvate in the cytosol. Phosphoenolpyruvate 2,3-phosphonomutase (EC 5.4.2.9), encoded by CR626927_1_1805.
- 2 H+ + 3-Phosphonopyruvate → CO2 + Phosphonoacetaldehyde in the cytosol. 3-phosphonopyruvate carboxy-lyase (EC 4.1.1.82), no gene assigned.

PWY-8067
- Phosphoenolpyruvate ⇌ 3-Phosphonopyruvate in the cytosol. Phosphoenolpyruvate 2,3-phosphonomutase (EC 5.4.2.9), encoded by CR626927_1_1805.
- 2 H+ + 3-Phosphonopyruvate → CO2 + Phosphonoacetaldehyde in the cytosol. 3-phosphonopyruvate carboxy-lyase (EC 4.1.1.82), no gene assigned.

L-homophenylalanine biosynthesis
- 2-Oxoglutarate + L-Phenylalanine ⇌ L-Glutamate + Phenylpyruvate in the cytosol. L-Phenylalanine:2-oxoglutarate aminotransferase (EC 2.6.1.1, 2.6.1.57, 2.6.1.27), encoded by CR626927_1_1364 or CR626927_1_3791 or CR626927_1_518.

pyruvate fermentation to lactate
- NAD + L-Lactate ⇌ Pyruvate + H+ + NADH in the cytosol. (S)-Lactate:NAD+ oxidoreductase (EC 1.1.1.27), encoded by CR626927_1_3332.
- NAD + 3-Mercaptolactate ⇌ H+ + NADH + Mercaptopyruvate in the cytosol. 3-Mercaptolactate:NAD+ oxidoreductase (EC 1.1.1.27), encoded by CR626927_1_3332.

vancomycin resistance I
- NAD + D-Lactate ⇌ Pyruvate + H+ + NADH in the cytosol. (R)-Lactate:NAD+ oxidoreductase (EC 1.1.1.28), encoded by CR626927_1_1307.

PWY-8274
- NAD + D-Lactate ⇌ Pyruvate + H+ + NADH in the cytosol. (R)-Lactate:NAD+ oxidoreductase (EC 1.1.1.28), encoded by CR626927_1_1307.

D-xylose degradation IV
- NAD + Glycolate → H+ + Glyoxalate + NADH in the cytosol. Glycolate:NAD+ oxidoreductase (EC 1.1.1.29), encoded by CR626927_1_1855.
- NAD + Glycerate ⇌ H+ + NADH + Hydroxypyruvate in the cytosol. D-Glycerate:NAD+ 2-oxidoreductase (EC 1.1.1.81), encoded by CR626927_1_1855.

jadomycin biosynthesis
- ATP + H2CO3 + Acetyl-CoA → H+ + ADP + Phosphate + Malonyl-CoA in the cytosol. Acetyl-CoA:carbon-dioxide ligase (ADP-forming) (EC 6.4.1.2), encoded by (CR626927_1_1526 or CR626927_1_1527 or CR626927_1_3058 or CR626927_1_3274 or CR626927_1_3276) and CR626927_1_2752.

glycine biosynthesis IV
- L-Threonine → Acetaldehyde + Glycine in the cytosol. L-threonine acetaldehyde-lyase (glycine-forming) (EC 4.1.2.48, 4.1.2.5), encoded by CR626927_1_3146.
- L-Allothreonine ⇌ Acetaldehyde + Glycine in the cytosol. L-Allothreonine acetaldehyde-lyase (EC 4.1.2.48, 4.1.2.5), encoded by CR626927_1_3146.

D-mannose degradation I
- D-mannose-6-phosphate ⇌ D-fructose-6-phosphate in the cytosol. D-mannose-6-phosphate aldose-ketose-isomerase (EC 5.3.1.8), no gene assigned.
- D-mannose-6-phosphate ⇌ 6-O-phosphonato-beta-D-fructofuranose in the cytosol. D-mannose-6-phosphate aldose-ketose-isomerase (EC 5.3.1.8), no gene assigned.

urea degradation I
- ATP + H2CO3 + Urea → H+ + ADP + Phosphate + Allophanate in the cytosol. Urea:carbon-dioxide ligase (ADP-forming) (EC 6.3.4.6), encoded by CR626927_1_1527.
- CO2 + H2O + ATP + Urea → 2 H+ + ADP + Phosphate + Allophanate in the cytosol. Urea carboxylase (EC 6.3.4.6), encoded by CR626927_1_1527.

crotonyl-CoA/ethylmalonyl-CoA/hydroxybutyryl-CoA cycle (engineered)
- L-methylmalonyl-CoA ⇌ Succinyl-CoA in the cytosol. (R)-Methylmalonyl-CoA CoA-carbonylmutase (EC 5.4.99.2), encoded by CR626927_1_3530 and CR626927_1_3531.
- L-methylmalonyl-CoA ⇌ D-methylmalonyl-CoA in the cytosol. Methylmalonyl-CoA epimerase (EC 5.1.99.1), no gene assigned.

alginate biosynthesis II (bacterial)
- H2O + 2 NAD + GDP-mannose ⇌ 3 H+ + 2 NADH + GDP-D-mannuronate in the cytosol. GDP-D-mannose:NAD+ 6-oxidoreductase (EC 1.1.1.132), encoded by CR626927_1_1460 or CR626927_1_1812 or CR626927_1_2312.

GDP-D-rhamnose biosynthesis
- GDP-mannose → H2O + GDP-4-dehydro-D-rhamnose in the cytosol. GDP-mannose 4,6-hydro-lyase (GDP-4-dehydro-6-deoxy-D-mannose-forming) (EC 4.2.1.47), encoded by CR626927_1_1796.

GDP-6-deoxy-D-talose biosynthesis
- GDP-mannose → H2O + GDP-4-dehydro-D-rhamnose in the cytosol. GDP-mannose 4,6-hydro-lyase (GDP-4-dehydro-6-deoxy-D-mannose-forming) (EC 4.2.1.47), encoded by CR626927_1_1796.